Pathway: Cationic antimicrobial peptide (CAMP) resistance - Neisseria meningitidis Z2491 (serogroup A)
KEGG pathway nma01503
Organism: Neisseria meningitidis Z2491 (serogroup A) (Prokaryotes > Bacteria > Betaproteobacteria > Neisseria)
Genes are placed on KEGG's reference pathway by orthology. The organism may not use every step.
Class: Human Diseases > Drug resistance: antimicrobial

Cationic antimicrobial peptides (CAMPs) play an important role in host defense against microbial infection and are key components of the innate immune response. These are found among all classes of life ranging from prokaryotes to humans. In addition to the natural peptides, thousands of synthetic variants have been produced. CAMPs weaken the integrity of the bacterial inner and outer membranes and subsequently kill bacterial cells. On the other hand, bacteria have developed a number of mechanisms against CAMPs. These resistance mechanisms include decreased affinity to CAMPs by substitution of anionic cell surface constituents with cationic molecules; biosynthesis and crosslinking of cell envelope components; external trapping mechanisms that bind or neutralize the CAMPs by direct secretion of proteins, or the release of CAMPs binding molecules from the host cell surface; membrane efflux pumps; and production of peptidases.

Interactions and regulation (reference wiring, genes placed by orthology)
* NMA1970 [acrA] binds NMA1969 [acrB].
* The complex of NMA1970 [acrA] + NMA1969 [acrB] binds NMA1994 [tolC].
* NMA0090 [lpxA] activates KDO2-lipid A.

Genes
* NMA1892: conserved hypothetical protein [K03760; EC 2.7.8.43]
* NMA0465: hypothetical inner membrane protein [K19239]
* NMA1188: putative amidase [K01448; EC 3.5.1.28]
* NMA1303: putative amidase [K01448; EC 3.5.1.28]
* NMA1864: duplicated hypothetical protein [K01448; EC 3.5.1.28]
* NMA2028: N-acetylmuramoyl-L-alanine amidase [K01448; EC 3.5.1.28]
* NMA0710: putative periplasmic serine protease [K04771; EC 3.4.21.107]
* NMA2078: putative thiol:disulphide interchange protein [K03673; EC 1.8.4.15]
* NMA2191: putative thiol:disulphide interchange protein [K03673; EC 1.8.4.15]
* NMA2209: putative thiol:disulphide interchange protein [K03673; EC 1.8.4.15]
* NMA1469: putative peptidyl-prolyl cis-trans isomerase [K03767; EC 5.2.1.8]
* NMA1970: membrane fusion protein [K03585]
* NMA1969: probable drug efflux protein [K18138]
* NMA1994: putative periplasmic type I secretion system protein [K12340]
* NMA0090: acyl-[acyl-carrier-protein]--UDP-N-acetylglucos am O-acyltransferase [K00677; EC 2.3.1.129]
